Pathway: Metabolic pathways - Fulvivirga ulvae (part 4 of 7)
KEGG pathway fua01100
Organism: Fulvivirga ulvae (Prokaryotes > Bacteria > Bacteroidota > Fulvivirga)
Genes are placed on KEGG's reference pathway by orthology. The organism may not use every step.

Arginine biosynthesis, glutamate => acetylcitrulline => arginine (module M00845, partly present):
2) N-Acetyl-L-glutamate <=> N-Acetyl-L-glutamate 5-phosphate. Reaction R02649 (argB), as in step 2 of module M00028.
3) N-Acetyl-L-glutamate 5-phosphate <=> N-Acetyl-L-glutamate 5-semialdehyde. Reaction R03443 (argC), as in step 3 of module M00028.
4) N-Acetyl-L-glutamate 5-semialdehyde <=> N-Acetylornithine. Reaction R02283 (LVD17_16355, LVD17_27350, LVD17_27855), as in step 4 of module M00028.
5) N-Acetylornithine + Carbamoyl phosphate <=> N-Acetyl-L-citrulline. Reaction R07245. No gene is listed for this step.
6) N-Acetyl-L-citrulline <=> L-Citrulline. N-Acetyl-L-citrulline + H2O <=> Acetate + L-Citrulline (R09107, EC 3.5.1.16). Catalysed by acetylornithine deacetylase: LVD17_16335.
7) L-Citrulline + L-Aspartate <=> N-(L-Arginino)succinate. ATP + L-Citrulline + L-Aspartate <=> AMP + Diphosphate + N-(L-Arginino)succinate (R01954, EC 6.3.4.5). Catalysed by argininosuccinate synthase: argG (LVD17_16370).
8) N-(L-Arginino)succinate <=> L-Arginine + Fumarate. N-(L-Arginino)succinate <=> Fumarate + L-Arginine (R01086, EC 4.3.2.1). Catalysed by argininosuccinate lyase: argH (LVD17_16330).

Phenylacetate degradation, phenylaxetate => acetyl-CoA/succinyl-CoA (module M00878, partly present):
1) Phenylacetic acid <=> Phenylacetyl-CoA. ATP + Phenylacetic acid + CoA <=> AMP + Diphosphate + Phenylacetyl-CoA (R02539, EC 6.2.1.30). Catalysed by phenylacetate-CoA ligase: LVD17_13395.
2) Phenylacetyl-CoA <=> 2-(1,2-Epoxy-1,2-dihydrophenyl)acetyl-CoA. Phenylacetyl-CoA + Oxygen + NADPH + H+ <=> 2-(1,2-Epoxy-1,2-dihydrophenyl)acetyl-CoA + H2O + NADP+ (R09838, EC 1.14.13.149). Catalysed by ring-1,2-phenylacetyl-CoA epoxidase subunit PaaA: paaA (LVD17_17960); ring-1,2-phenylacetyl-CoA epoxidase subunit PaaC: paaC (LVD17_17950); ring-1,2-phenylacetyl-CoA epoxidase subunit PaaD: paaJ (LVD17_17945); ring-1,2-phenylacetyl-CoA epoxidase subunit PaaE: LVD17_00885.
3) 2-(1,2-Epoxy-1,2-dihydrophenyl)acetyl-CoA <=> 2-Oxepin-2(3H)-ylideneacetyl-CoA (R09837, EC 5.3.3.18). Catalysed by 2-(1,2-epoxy-1,2-dihydrophenyl)acetyl-CoA isomerase: LVD17_04480.
4) 2-Oxepin-2(3H)-ylideneacetyl-CoA <=> 3-Oxo-5,6-dehydrosuberyl-CoA semialdehyde. Reaction R09836. No gene is listed for this step.
5) 3-Oxo-5,6-dehydrosuberyl-CoA semialdehyde <=> 3-Oxo-5,6-dehydrosuberyl-CoA. Reaction R09820. No gene is listed for this step.
6) 3-Oxo-5,6-dehydrosuberyl-CoA <=> 5-Carboxy-2-pentenoyl-CoA. 3-Oxo-5,6-dehydrosuberyl-CoA + CoA <=> 5-Carboxy-2-pentenoyl-CoA + Acetyl-CoA (R09839, EC 2.3.1.223). Catalysed by 2-(1,2-epoxy-1,2-dihydrophenyl)acetyl-CoA isomerase: LVD17_04480.
7) 5-Carboxy-2-pentenoyl-CoA <=> (3S)-3-Hydroxyadipyl-CoA. 5-Carboxy-2-pentenoyl-CoA + H2O <=> (3S)-3-Hydroxyadipyl-CoA (R06942, EC 4.2.1.17). Catalysed by enoyl-CoA hydratase: LVD17_03980.
8) (3S)-3-Hydroxyadipyl-CoA <=> 3-Oxoadipyl-CoA. (3S)-3-Hydroxyadipyl-CoA + NAD+ <=> 3-Oxoadipyl-CoA + NADH + H+ (R06941, EC 1.1.1.157). Catalysed by 3-hydroxybutyryl-CoA dehydrogenase: LVD17_10755, LVD17_11665, LVD17_20850, LVD17_26665.
9) 3-Oxoadipyl-CoA <=> Succinyl-CoA. Succinyl-CoA + Acetyl-CoA <=> CoA + 3-Oxoadipyl-CoA (R00829, EC 2.3.1.16). Catalysed by acetyl-CoA acyltransferase: LVD17_08740.

NAD biosynthesis, tryptophan => quinolinate => NAD (module M00912, partly present):
1) L-Tryptophan <=> L-Formylkynurenine. L-Tryptophan + Oxygen <=> L-Formylkynurenine (R00678, EC 1.13.11.11). Catalysed by tryptophan 2,3-dioxygenase: LVD17_25235.
2) L-Formylkynurenine <=> L-Kynurenine. Reaction R01959. No gene is listed for this step.
3) L-Kynurenine <=> 3-Hydroxy-L-kynurenine. L-Kynurenine + Oxygen + NADPH + H+ <=> 3-Hydroxy-L-kynurenine + NADP+ + H2O (R01960, EC 1.14.13.9). Catalysed by kynurenine 3-monooxygenase: LVD17_06215.
4) 3-Hydroxy-L-kynurenine <=> 3-Hydroxyanthranilate. 3-Hydroxy-L-kynurenine + H2O <=> 3-Hydroxyanthranilate + L-Alanine (R02668, EC 3.7.1.3). Catalysed by kynureninase: kynU (LVD17_06210).
5) 3-Hydroxyanthranilate <=> 2-Amino-3-carboxymuconate semialdehyde. 3-Hydroxyanthranilate + Oxygen <=> 2-Amino-3-carboxymuconate semialdehyde (R02665, EC 1.13.11.6). Catalysed by 3-hydroxyanthranilate 3,4-dioxygenase: LVD17_06200.
6) 2-Amino-3-carboxymuconate semialdehyde <=> Quinolinate. Quinolinate + H2O <=> 2-Amino-3-carboxymuconate semialdehyde (R04293). Non-enzymatic.
7) Quinolinate <=> Nicotinate D-ribonucleotide. Nicotinate D-ribonucleotide + Diphosphate + CO2 <=> Quinolinate + 5-Phospho-alpha-D-ribose 1-diphosphate (R03348, EC 2.4.2.19). Catalysed by nicotinate-nucleotide pyrophosphorylase (carboxylating): nadC (LVD17_11600).
8) Nicotinate D-ribonucleotide <=> Deamino-NAD+. ATP + Nicotinate D-ribonucleotide <=> Diphosphate + Deamino-NAD+ (R03005, EC 2.7.7.1, 2.7.7.18). Catalysed by nicotinate-nucleotide adenylyltransferase: LVD17_13185; HTH-type transcriptional regulator, transcriptional repressor of NAD biosynthesis genes: LVD17_22480; bifunctional NMN adenylyltransferase/nudix hydrolase: LVD17_05495.
9) Deamino-NAD+ <=> NAD+. ATP + Deamino-NAD+ + L-Glutamine + H2O <=> AMP + Diphosphate + NAD+ + L-Glutamate (R00257, EC 6.3.5.1). Catalysed by NAD+ synthase (glutamine-hydrolysing): nadE (LVD17_16855).

Shikimate pathway, phosphoenolpyruvate + erythrose-4P => chorismate (module M00022, partly present):
1) Phosphoenolpyruvate + D-Erythrose 4-phosphate <=> 2-Dehydro-3-deoxy-D-arabino-heptonate 7-phosphate. Phosphoenolpyruvate + D-Erythrose 4-phosphate + H2O <=> 2-Dehydro-3-deoxy-D-arabino-heptonate 7-phosphate + Orthophosphate (R01826, EC 2.5.1.54). Catalysed by 3-deoxy-7-phosphoheptulonate synthase: LVD17_18745.
2) 2-Dehydro-3-deoxy-D-arabino-heptonate 7-phosphate <=> 3-Dehydroquinate. 2-Dehydro-3-deoxy-D-arabino-heptonate 7-phosphate <=> 3-Dehydroquinate + Orthophosphate (R03083, EC 4.2.3.4). Catalysed by 3-dehydroquinate synthase: aroB (LVD17_13620).
3) 3-Dehydroquinate <=> 3-Dehydroshikimate. 3-Dehydroquinate <=> 3-Dehydroshikimate + H2O (R03084, EC 4.2.1.10). Catalysed by 3-dehydroquinate dehydratase II: aroQ (LVD17_14280).
4) 3-Dehydroshikimate <=> Shikimate. Reaction R02413. No gene is listed for this step.
5) Shikimate <=> Shikimate 3-phosphate. ATP + Shikimate <=> ADP + Shikimate 3-phosphate (R02412, EC 2.7.1.71). Catalysed by shikimate kinase: LVD17_05650.
6) Shikimate 3-phosphate <=> 5-O-(1-Carboxyvinyl)-3-phosphoshikimate. Phosphoenolpyruvate + Shikimate 3-phosphate <=> Orthophosphate + 5-O-(1-Carboxyvinyl)-3-phosphoshikimate (R03460, EC 2.5.1.19). Catalysed by 3-phosphoshikimate 1-carboxyvinyltransferase: LVD17_13610.
7) 5-O-(1-Carboxyvinyl)-3-phosphoshikimate <=> Chorismate. 5-O-(1-Carboxyvinyl)-3-phosphoshikimate <=> Chorismate + Orthophosphate (R01714, EC 4.2.3.5). Catalysed by chorismate synthase: aroC (LVD17_10985).

Thiamine biosynthesis, prokaryotes, AIR (+ DXP/tyrosine) => TMP/TPP (module M00127, partly present):
1) Sulfur-carrier protein <=> Adenylyl-[sulfur-carrier protein]. Reaction R07459. No gene is listed for this step.
2) Adenylyl-[sulfur-carrier protein] <=> Thiocarboxy-[sulfur-carrier protein]. Reaction R07461. No gene is listed for this step.
3) New starting compound: L-Tyrosine <=> Iminoglycine. L-Tyrosine + S-Adenosyl-L-methionine + Reduced acceptor <=> Iminoglycine + 4-Cresol + 5'-Deoxyadenosine + L-Methionine + Acceptor (R10246, EC 4.1.99.19). Catalysed by 2-iminoacetate synthase: thiH (LVD17_17265).
4) 1-Deoxy-D-xylulose 5-phosphate + Iminoglycine + Thiocarboxy-[sulfur-carrier protein] <=> 2-[(2R,5Z)-2-Carboxy-4-methylthiazol-5(2H)-ylidene]ethyl phosphate. 1-Deoxy-D-xylulose 5-phosphate + Iminoglycine + Thiocarboxy-[sulfur-carrier protein] <=> 2-[(2R,5Z)-2-Carboxy-4-methylthiazol-5(2H)-ylidene]ethyl phosphate + Sulfur-carrier protein + 2 H2O (R10247, EC 2.8.1.10). Catalysed by thiazole synthase: LVD17_17270.
5) 2-[(2R,5Z)-2-Carboxy-4-methylthiazol-5(2H)-ylidene]ethyl phosphate <=> 2-(2-Carboxy-4-methylthiazol-5-yl)ethyl phosphate. Reaction R09977. No gene is listed for this step.
6) New starting compound: Aminoimidazole ribotide <=> 4-Amino-2-methyl-5-(phosphooxymethyl)pyrimidine. Aminoimidazole ribotide + S-Adenosyl-L-methionine <=> 4-Amino-2-methyl-5-(phosphooxymethyl)pyrimidine + 5'-Deoxyadenosine + L-Methionine + Formate + CO (R03472, EC 4.1.99.17). Catalysed by phosphomethylpyrimidine synthase: thiC (LVD17_17290).
7) 4-Amino-2-methyl-5-(phosphooxymethyl)pyrimidine <=> 4-Amino-5-hydroxymethyl-2-methylpyrimidine diphosphate. ATP + 4-Amino-2-methyl-5-(phosphooxymethyl)pyrimidine <=> ADP + 4-Amino-5-hydroxymethyl-2-methylpyrimidine diphosphate (R04509, EC 2.7.4.7). Catalysed by hydroxymethylpyrimidine/phosphomethylpyrimidine kinase: LVD17_17280.
8) 4-Amino-5-hydroxymethyl-2-methylpyrimidine diphosphate + 2-(2-Carboxy-4-methylthiazol-5-yl)ethyl phosphate <=> Thiamin monophosphate. 4-Amino-5-hydroxymethyl-2-methylpyrimidine diphosphate + 2-(2-Carboxy-4-methylthiazol-5-yl)ethyl phosphate <=> Thiamin monophosphate + Diphosphate + CO2 (R10712, EC 2.5.1.3). Catalysed by thiamine-phosphate pyrophosphorylase: LVD17_17275, LVD17_17285.
9) Thiamin monophosphate <=> Thiamin diphosphate. ATP + Thiamin monophosphate <=> ADP + Thiamin diphosphate (R00617, EC 2.7.4.16). Catalysed by thiamine-monophosphate kinase: thiL (LVD17_15925).

De novo pyrimidine biosynthesis, glutamine (+ PRPP) => UMP (module M00051, partly present):
1) L-Glutamine <=> Carbamoyl phosphate. 2 ATP + L-Glutamine + HCO3- + H2O <=> 2 ADP + Orthophosphate + L-Glutamate + Carbamoyl phosphate (R00575, EC 6.3.5.5). Catalysed by carbamoyl-phosphate synthase large subunit: carB (LVD17_11810).
2) Carbamoyl phosphate <=> N-Carbamoyl-L-aspartate. Carbamoyl phosphate + L-Aspartate <=> Orthophosphate + N-Carbamoyl-L-aspartate (R01397, EC 2.1.3.2). Catalysed by aspartate carbamoyltransferase catalytic subunit: LVD17_01225.
3) N-Carbamoyl-L-aspartate <=> (S)-Dihydroorotate. (S)-Dihydroorotate + H2O <=> N-Carbamoyl-L-aspartate (R01993, EC 3.5.2.3). Catalysed by dihydroorotase: LVD17_00925, LVD17_06585.
4) (S)-Dihydroorotate <=> Orotate. (S)-Dihydroorotate + Quinone <=> Orotate + Hydroquinone (R01868, EC 1.3.5.2). Catalysed by dihydroorotate dehydrogenase: LVD17_14295.
5) Orotate + 5-Phospho-alpha-D-ribose 1-diphosphate <=> Orotidine 5'-phosphate. Orotidine 5'-phosphate + Diphosphate <=> Orotate + 5-Phospho-alpha-D-ribose 1-diphosphate (R01870, EC 2.4.2.10). Catalysed by orotate phosphoribosyltransferase: pyrE (LVD17_02140).
6) Orotidine 5'-phosphate <=> UMP. Orotidine 5'-phosphate <=> UMP + CO2 (R00965, EC 4.1.1.23). Catalysed by orotidine-5'-phosphate decarboxylase: pyrF (LVD17_03240).

Tryptophan metabolism, tryptophan => kynurenine => 2-aminomuconate (module M00038, partly present):
1) L-Tryptophan <=> L-Formylkynurenine. Reaction R00678 (LVD17_25235), as in step 1 of module M00912.
2) L-Formylkynurenine <=> L-Kynurenine. Reaction R01959. No gene is listed for this step.
3) L-Kynurenine <=> 3-Hydroxy-L-kynurenine. Reaction R01960 (LVD17_06215), as in step 3 of module M00912.
4) 3-Hydroxy-L-kynurenine <=> 3-Hydroxyanthranilate. Reaction R02668 (kynU), as in step 4 of module M00912.
5) 3-Hydroxyanthranilate <=> 2-Amino-3-carboxymuconate semialdehyde. Reaction R02665 (LVD17_06200), as in step 5 of module M00912.
6) 2-Amino-3-carboxymuconate semialdehyde <=> 2-Aminomuconate semialdehyde. 2-Amino-3-carboxymuconate semialdehyde <=> 2-Aminomuconate semialdehyde + CO2 (R04323, EC 4.1.1.45). Catalysed by aminocarboxymuconate-semialdehyde decarboxylase: LVD17_18885.
7) 2-Aminomuconate semialdehyde <=> 2-Aminomuconate. 2-Aminomuconate semialdehyde + NAD+ + H2O <=> 2-Aminomuconate + H+ + NADH (R03889, EC 1.2.1.32). Catalysed by aminomuconate-semialdehyde/2-hydroxymuconate-6-semialdehyde dehydrogenase: LVD17_06190.

PreQ1 biosynthesis, GTP => 7-Aminomethyl-7-deazaguanine (module M00988, partly present):
1) GTP <=> Formamidopyrimidine nucleoside triphosphate. Reaction R00428 (folE), as in step 1 of module M00126.
2) Formamidopyrimidine nucleoside triphosphate <=> 2,5-Diaminopyrimidine nucleoside triphosphate. Reaction R05046 (folE), as in step 2 of module M00126.
3) 2,5-Diaminopyrimidine nucleoside triphosphate <=> 2,5-Diamino-6-(5'-triphosphoryl-3',4'-trihydroxy-2'-oxopentyl)-amino-4-oxopyrimidine. Reaction R05048 (folE), as in step 3 of module M00126.
4) 2,5-Diamino-6-(5'-triphosphoryl-3',4'-trihydroxy-2'-oxopentyl)-amino-4-oxopyrimidine <=> 7,8-Dihydroneopterin 3'-triphosphate. Reaction R04639 (folE), as in step 4 of module M00126.
5) 7,8-Dihydroneopterin 3'-triphosphate <=> 6-Carboxy-5,6,7,8-tetrahydropterin. 7,8-Dihydroneopterin 3'-triphosphate + H2O <=> 6-Carboxy-5,6,7,8-tetrahydropterin + Acetaldehyde + Triphosphate (R09959, EC 4.1.2.50). Catalysed by 6-pyruvoyltetrahydropterin/6-carboxytetrahydropterin synthase: LVD17_01865, LVD17_26045.
6) 6-Carboxy-5,6,7,8-tetrahydropterin <=> 7-Carboxy-7-carbaguanine. 6-Carboxy-5,6,7,8-tetrahydropterin <=> 7-Carboxy-7-carbaguanine + Ammonia (R10002, EC 4.3.99.3). Catalysed by 7-carboxy-7-deazaguanine synthase: LVD17_20105.
7) 7-Carboxy-7-carbaguanine <=> 7-Cyano-7-carbaguanine. Reaction R09978. No gene is listed for this step.
8) 7-Cyano-7-carbaguanine <=> 7-Aminomethyl-7-carbaguanine. Reaction R07605. No gene is listed for this step.

Adenine ribonucleotide degradation, AMP => Urate (module M00958, partly present):
1) AMP <=> IMP. Reaction R00181. No gene is listed for this step.
2) IMP <=> Inosine. IMP + H2O <=> Inosine + Orthophosphate (R01126, EC 3.1.3.5). Catalysed by 5'-nucleotidase: LVD17_00970; 5'/3'-nucleotidase: surE.
3) From the substrate of step 1: AMP <=> Adenosine. AMP + H2O <=> Adenosine + Orthophosphate (R00183, EC 3.1.3.5). Catalysed by 5'-nucleotidase: LVD17_00970; 5'/3'-nucleotidase: surE.
4) Adenosine <=> Inosine. Reaction R01560. No gene is listed for this step.
5) Inosine <=> Hypoxanthine. Inosine + Orthophosphate <=> Hypoxanthine + alpha-D-Ribose 1-phosphate (R01863, EC 2.4.2.1). Catalysed by purine-nucleoside phosphorylase: LVD17_10345; purine-nucleoside phosphorylase: deoD.
6) Hypoxanthine <=> Xanthine. Hypoxanthine + NAD+ + H2O <=> Xanthine + NADH + H+ (R01768, EC 1.17.1.4). Catalysed by xanthine dehydrogenase small subunit: LVD17_10575; xanthine dehydrogenase large subunit: LVD17_10580.
7) Xanthine <=> Urate. Reaction R02103 (LVD17_10575, LVD17_10580), as in step 4 of module M00959.

Tyrosine degradation, tyrosine => homogentisate (module M00044, partly present):
1) L-Tyrosine <=> 3-(4-Hydroxyphenyl)pyruvate. L-Tyrosine + 2-Oxoglutarate <=> 3-(4-Hydroxyphenyl)pyruvate + L-Glutamate (R00734, EC 2.6.1.1, 2.6.1.9). Catalysed by aspartate aminotransferase: LVD17_13110; histidinol-phosphate aminotransferase: hisC.
2) 3-(4-Hydroxyphenyl)pyruvate <=> Homogentisate. 3-(4-Hydroxyphenyl)pyruvate + Oxygen <=> Homogentisate + CO2 (R02521, EC 1.13.11.27). Catalysed by 4-hydroxyphenylpyruvate dioxygenase: hppD (LVD17_01830).
3) Homogentisate <=> 4-Maleylacetoacetate. Homogentisate + Oxygen <=> 4-Maleylacetoacetate (R02519, EC 1.13.11.5). Catalysed by homogentisate 1,2-dioxygenase: LVD17_01840.
4) 4-Maleylacetoacetate <=> 4-Fumarylacetoacetate. Reaction R03181. No gene is listed for this step.
5) 4-Fumarylacetoacetate <=> Acetoacetate + Fumarate. Acetoacetate + Fumarate <=> 4-Fumarylacetoacetate + H2O (R01364, EC 3.7.1.2). Catalysed by fumarylacetoacetase: fahA (LVD17_01825).

Assimilatory sulfate reduction, sulfate => H2S (module M00176, partly present):
1) Sulfate <=> Adenylyl sulfate. ATP + Sulfate <=> Diphosphate + Adenylyl sulfate (R00529, EC 2.7.7.4). Catalysed by sulfate adenylyltransferase subunit 1: cysN (LVD17_10765); sulfate adenylyltransferase subunit 2: cysD (LVD17_10770).
2) Adenylyl sulfate <=> 3'-Phosphoadenylyl sulfate. ATP + Adenylyl sulfate <=> ADP + 3'-Phosphoadenylyl sulfate (R00509, EC 2.7.1.25). Catalysed by adenylylsulfate kinase: cysC (LVD17_10775).
3) 3'-Phosphoadenylyl sulfate <=> Sulfite. Thioredoxin + 3'-Phosphoadenylyl sulfate <=> Thioredoxin disulfide + Sulfite + Adenosine 3',5'-bisphosphate (R02021, EC 1.8.4.8). Catalysed by phosphoadenosine phosphosulfate reductase: LVD17_03585, LVD17_25980.
4) Sulfite <=> Hydrogen sulfide. Hydrogen sulfide + 3 NADP+ + 3 H2O <=> Sulfite + 3 NADPH + 3 H+ (R00858, EC 1.8.1.2). Catalysed by sulfite reductase (NADPH) flavoprotein alpha-component: LVD17_07080.

Trehalose biosynthesis, D-glucose-1P => trehalose (module M00565, partly present):
1) D-Glucose 1-phosphate <=> ADP-glucose. Reaction R00948. No gene is listed for this step.
2) ADP-glucose <=> Amylose. ADP-glucose + Amylose <=> ADP + Amylose (R02421, EC 2.4.1.21). Catalysed by starch synthase: LVD17_07235, LVD17_11690.
3) Amylose <=> Starch (R02110, EC 2.4.1.18). Catalysed by 1,4-alpha-glucan branching enzyme: glgB (LVD17_09830).
4) Starch <=> Maltodextrin. Reaction R11261. No gene is listed for this step.
5) Maltodextrin <=> 1-alpha-D-[(1->4)-alpha-D-Glucosyl](n-1)-alpha-D-glucopyranoside (R01824, EC 5.4.99.15). Catalysed by (1->4)-alpha-D-glucan 1-alpha-D-glucosylmutase: treY (LVD17_09805).
6) 1-alpha-D-[(1->4)-alpha-D-Glucosyl](n-1)-alpha-D-glucopyranoside <=> alpha,alpha-Trehalose. 1-alpha-D-[(1->4)-alpha-D-Glucosyl](n-1)-alpha-D-glucopyranoside + H2O <=> alpha,alpha-Trehalose + Maltodextrin (R11256, EC 3.2.1.141). Catalysed by maltooligosyltrehalose trehalohydrolase: treZ (LVD17_09815).

Pyrimidine deoxyribonucleotide biosynthesis, UDP => dTTP (module M00938, partly present):
1) UDP <=> dUDP. Reaction R02018 (LVD17_11160, LVD17_11165), as in step 7 of module M00053.
2) dUDP <=> dUTP. Reaction R02331 (LVD17_06160), as in step 8 of module M00053.
3) dUTP <=> dUMP. Reaction R02100. No gene is listed for this step.
4) dUMP <=> dTMP. dUMP + 5,10-Methylenetetrahydrofolate <=> Dihydrofolate + dTMP (R02101, EC 2.1.1.45). Catalysed by thymidylate synthase: thyA (LVD17_21620).
5) dTMP <=> dTDP. Reaction R02094. No gene is listed for this step.
6) dTDP <=> dTTP. ATP + dTDP <=> ADP + dTTP (R02093, EC 2.7.4.6). Catalysed by nucleoside-diphosphate kinase: LVD17_06160.

UDP-MurNAc biosynthesis, Fru-6P => UDP-MurNAc (module M00995, partly present):
1) D-Fructose 6-phosphate <=> D-Glucosamine 6-phosphate. L-Glutamine + D-Fructose 6-phosphate <=> L-Glutamate + D-Glucosamine 6-phosphate (R00768, EC 2.6.1.16). Catalysed by glutamine---fructose-6-phosphate transaminase (isomerizing): glmS (LVD17_11680).
2) D-Glucosamine 6-phosphate <=> alpha-D-Glucosamine 1-phosphate. Reaction R02060. No gene is listed for this step.
3) alpha-D-Glucosamine 1-phosphate <=> N-Acetyl-alpha-D-glucosamine 1-phosphate. Reaction R05332. No gene is listed for this step.
4) N-Acetyl-alpha-D-glucosamine 1-phosphate <=> UDP-N-acetyl-alpha-D-glucosamine. Reaction R00416. No gene is listed for this step.
5) UDP-N-acetyl-alpha-D-glucosamine <=> UDP-N-acetyl-3-(1-carboxyvinyl)-D-glucosamine. Phosphoenolpyruvate + UDP-N-acetyl-alpha-D-glucosamine <=> UDP-N-acetyl-3-(1-carboxyvinyl)-D-glucosamine + Orthophosphate (R00660, EC 2.5.1.7). Catalysed by UDP-N-acetylglucosamine 1-carboxyvinyltransferase: murA (LVD17_01560).
6) UDP-N-acetyl-3-(1-carboxyvinyl)-D-glucosamine <=> UDP-N-acetylmuramate. UDP-N-acetylmuramate + NAD+ <=> UDP-N-acetyl-3-(1-carboxyvinyl)-D-glucosamine + NADH + H+ (R03191, EC 1.3.1.98). Catalysed by UDP-N-acetylmuramate dehydrogenase: murB (LVD17_26290). Alternatively: UDP-N-acetylmuramate + NADP+ <=> UDP-N-acetyl-3-(1-carboxyvinyl)-D-glucosamine + NADPH + H+ (R03192, EC 1.3.1.98). Catalysed by UDP-N-acetylmuramate dehydrogenase: murB.

Phenylalanine biosynthesis, chorismate => phenylpyruvate => phenylalanine (module M00024, partly present):
1) Chorismate <=> Prephenate (R01715, EC 5.4.99.5). Catalysed by chorismate mutase: LVD17_01585, LVD17_13625.
2) Prephenate <=> Phenylpyruvate. Prephenate <=> Phenylpyruvate + H2O + CO2 (R01373, EC 4.2.1.51). Catalysed by prephenate dehydratase: LVD17_01570.
3) Phenylpyruvate <=> L-Phenylalanine. L-Phenylalanine + 2-Oxoglutarate <=> Phenylpyruvate + L-Glutamate (R00694, EC 2.6.1.1, 2.6.1.9). Catalysed by aspartate aminotransferase: LVD17_13110; histidinol-phosphate aminotransferase: hisC.

Coenzyme M biosynthesis (module M00358, partly present):
1) Phosphoenolpyruvate <=> (2R)-O-Phospho-3-sulfolactate. (2R)-O-Phospho-3-sulfolactate <=> Sulfite + Phosphoenolpyruvate (R07476, EC 4.4.1.19). Catalysed by phosphosulfolactate synthase: LVD17_14360.
2) (2R)-O-Phospho-3-sulfolactate <=> (2R)-3-Sulfolactate. (2R)-O-Phospho-3-sulfolactate + H2O <=> (2R)-3-Sulfolactate + Orthophosphate (R05789, EC 3.1.3.71). Catalysed by 2-phosphosulfolactate phosphatase: LVD17_13745.
3) (2R)-3-Sulfolactate <=> 3-Sulfopyruvate. (2R)-3-Sulfolactate + NAD+ <=> 3-Sulfopyruvate + NADH + H+ (R07136, EC 1.1.1.337, 1.1.1.37). Catalysed by malate dehydrogenase: mdh; L-2-hydroxycarboxylate dehydrogenase (NAD+): LVD17_13565.
4) 3-Sulfopyruvate <=> Sulfoacetaldehyde. Reaction R05774. No gene is listed for this step.
5) Sulfoacetaldehyde <=> Coenzyme M. Reaction R09153. No gene is listed for this step.

Propanoyl-CoA metabolism, propanoyl-CoA => succinyl-CoA (module M00741, partly present):
1) Propanoyl-CoA <=> (S)-Methylmalonyl-CoA. ATP + Propanoyl-CoA + HCO3- <=> ADP + Orthophosphate + (S)-Methylmalonyl-CoA (R01859, EC 6.4.1.3). Catalysed by propionyl-CoA carboxylase beta subunit: LVD17_13575.
2) (S)-Methylmalonyl-CoA <=> (R)-Methylmalonyl-CoA. (R)-Methylmalonyl-CoA <=> (S)-Methylmalonyl-CoA (R02765, EC 5.1.99.1). Catalysed by methylmalonyl-CoA/ethylmalonyl-CoA epimerase: mce (LVD17_15920).
3) (R)-Methylmalonyl-CoA <=> Succinyl-CoA (R00833, EC 5.4.99.2). Catalysed by methylmalonyl-CoA mutase: scpA (LVD17_14130), LVD17_14135.

Isoleucine biosynthesis, pyruvate => 2-oxobutanoate (module M00535, partly present):
1) Pyruvate <=> (R)-2-Methylmalate. Reaction R07399. No gene is listed for this step.
2) (R)-2-Methylmalate <=> 2-Methylmaleate. (R)-2-Methylmalate <=> 2-Methylmaleate + H2O (R03896, EC 4.2.1.35). Catalysed by 3-isopropylmalate/(R)-2-methylmalate dehydratase large subunit: leuC; 3-isopropylmalate/(R)-2-methylmalate dehydratase small subunit: leuD.
3) 2-Methylmaleate <=> D-erythro-3-Methylmalate. 2-Methylmaleate + H2O <=> D-erythro-3-Methylmalate (R03898, EC 4.2.1.35). Catalysed by 3-isopropylmalate/(R)-2-methylmalate dehydratase large subunit: leuC; 3-isopropylmalate/(R)-2-methylmalate dehydratase small subunit: leuD.
4) D-erythro-3-Methylmalate <=> 2-Oxobutanoate. 2-Oxobutanoate + CO2 + NADH + H+ <=> D-erythro-3-Methylmalate + NAD+ (R00994, EC 1.1.1.85). Catalysed by 3-isopropylmalate dehydrogenase: leuB.

Hydroxyproline degradation, trans-4-hydroxy-L-proline => 2-oxoglutarate (module M00948, partly present):
1) Hydroxyproline <=> cis-4-Hydroxy-D-proline (R03296, EC 5.1.1.8). Catalysed by 4-hydroxyproline epimerase: LVD17_17540.
2) cis-4-Hydroxy-D-proline <=> 1-Pyrroline-4-hydroxy-2-carboxylate. Reaction R11428. No gene is listed for this step.
3) 1-Pyrroline-4-hydroxy-2-carboxylate <=> 2,5-Dioxopentanoate. 1-Pyrroline-4-hydroxy-2-carboxylate + H2O <=> 2,5-Dioxopentanoate + Ammonia (R02280, EC 3.5.4.22). Catalysed by 1-pyrroline-4-hydroxy-2-carboxylate deaminase: LVD17_17530.
4) 2,5-Dioxopentanoate <=> 2-Oxoglutarate. 2,5-Dioxopentanoate + NADP+ + H2O <=> 2-Oxoglutarate + NADPH + H+ (R00264, EC 1.2.1.26, 1.2.1.3). Catalysed by aldehyde dehydrogenase (NAD+): LVD17_09690; 2,5-dioxopentanoate dehydrogenase: LVD17_17535.

Thiamine salvage pathway, HMP/HET => TMP (module M00899, partly present):
1) 5-(2-Hydroxyethyl)-4-methylthiazole <=> 4-Methyl-5-(2-phosphooxyethyl)thiazole. Reaction R04448. No gene is listed for this step.
2) New starting compound: 4-Amino-5-hydroxymethyl-2-methylpyrimidine <=> 4-Amino-2-methyl-5-(phosphooxymethyl)pyrimidine. ATP + 4-Amino-5-hydroxymethyl-2-methylpyrimidine <=> ADP + 4-Amino-2-methyl-5-(phosphooxymethyl)pyrimidine (R03471, EC 2.7.1.49). Catalysed by hydroxymethylpyrimidine/phosphomethylpyrimidine kinase: LVD17_17280.
3) 4-Amino-2-methyl-5-(phosphooxymethyl)pyrimidine <=> 4-Amino-5-hydroxymethyl-2-methylpyrimidine diphosphate. Reaction R04509 (LVD17_17280), as in step 7 of module M00127.
4) 4-Amino-5-hydroxymethyl-2-methylpyrimidine diphosphate + 4-Methyl-5-(2-phosphooxyethyl)thiazole <=> Thiamin monophosphate. 4-Amino-5-hydroxymethyl-2-methylpyrimidine diphosphate + 4-Methyl-5-(2-phosphooxyethyl)thiazole <=> Diphosphate + Thiamin monophosphate (R03223, EC 2.5.1.3). Catalysed by thiamine-phosphate pyrophosphorylase: LVD17_17275, LVD17_17285.

Serine biosynthesis, glycerate-3P => serine (module M00020, partly present):
1) 3-Phospho-D-glycerate <=> 3-Phosphonooxypyruvate. 3-Phospho-D-glycerate + NAD+ <=> 3-Phosphonooxypyruvate + NADH + H+ (R01513, EC 1.1.1.95). Catalysed by D-3-phosphoglycerate dehydrogenase / 2-oxoglutarate reductase: LVD17_01480, serA (LVD17_24765), LVD17_25510.
2) 3-Phosphonooxypyruvate <=> O-Phospho-L-serine. O-Phospho-L-serine + 2-Oxoglutarate <=> 3-Phosphonooxypyruvate + L-Glutamate (R04173, EC 2.6.1.52). Catalysed by phosphoserine aminotransferase: LVD17_21800.
3) O-Phospho-L-serine <=> L-Serine. Reaction R00582. No gene is listed for this step.

GDP-DDmanHep biosynthesis, sedoheptulose-7P => GDP-DDmanHep (module M01028, partly present):
1) Sedoheptulose 7-phosphate <=> D-glycero-alpha-D-manno-Heptose 7-phosphate (R09769, EC 5.3.1.28). Catalysed by D-sedoheptulose 7-phosphate isomerase: lpcA.
2) D-glycero-alpha-D-manno-Heptose 7-phosphate <=> D-glycero-alpha-D-manno-Heptose 1,7-bisphosphate. Reaction R09770. No gene is listed for this step.
3) D-glycero-alpha-D-manno-Heptose 1,7-bisphosphate <=> D-glycero-alpha-D-manno-Heptose 1-phosphate. D-glycero-alpha-D-manno-Heptose 1,7-bisphosphate + H2O <=> D-glycero-alpha-D-manno-Heptose 1-phosphate + Orthophosphate (R09771, EC 3.1.3.83). Catalysed by D-glycero-D-manno-heptose 1,7-bisphosphate phosphatase: LVD17_16600.
4) D-glycero-alpha-D-manno-Heptose 1-phosphate <=> GDP-D-glycero-alpha-D-manno-heptose. Reaction R09772. No gene is listed for this step.

CDP-Abe biosynthesis, Glc-1P => CDP-Abe (module M01030, partly present):
1) D-Glucose 1-phosphate <=> CDP-glucose. CTP + D-Glucose 1-phosphate <=> Diphosphate + CDP-glucose (R00956, EC 2.7.7.33). Catalysed by glucose-1-phosphate cytidylyltransferase: rfbF (LVD17_06030).
2) CDP-glucose <=> CDP-4-dehydro-6-deoxy-D-glucose. CDP-glucose <=> CDP-4-dehydro-6-deoxy-D-glucose + H2O (R02426, EC 4.2.1.45). Catalysed by CDP-glucose 4,6-dehydratase: rfbG (LVD17_06025).
3) CDP-4-dehydro-6-deoxy-D-glucose <=> CDP-4-dehydro-3,6-dideoxy-D-glucose. Reaction R03391 or R03392. No gene is listed for this step.
4) CDP-4-dehydro-3,6-dideoxy-D-glucose <=> CDP-abequose. Reaction R08711. No gene is listed for this step.

UDP-GalNAcA biosynthesis, UDP-GlcNAc => UDP-GalNAcA (module M01036, partly present):
1) UDP-N-acetyl-alpha-D-glucosamine <=> UDP-N-acetyl-2-amino-2-deoxy-D-glucuronate. UDP-N-acetyl-alpha-D-glucosamine + 2 NAD+ + H2O <=> UDP-N-acetyl-2-amino-2-deoxy-D-glucuronate + 2 NADH + 2 H+ (R00421, EC 1.1.1.136). Catalysed by UDP-N-acetyl-D-glucosamine/UDP-N-acetyl-D-galactosamine dehydrogenase: LVD17_10835.
2) UDP-N-acetyl-2-amino-2-deoxy-D-glucuronate <=> UDP-N-acetyl-D-galactosaminuronic acid. Reaction R08706. No gene is listed for this step.
3) From the substrate of step 1: UDP-N-acetyl-alpha-D-glucosamine <=> UDP-N-acetyl-D-galactosamine. Reaction R00418. No gene is listed for this step.
4) UDP-N-acetyl-D-galactosamine <=> UDP-N-acetyl-D-galactosaminuronic acid. UDP-N-acetyl-D-galactosamine + 2 NAD+ + H2O <=> UDP-N-acetyl-D-galactosaminuronic acid + 2 NADH + 2 H+ (R06894, EC 1.1.1.-). Catalysed by UDP-N-acetyl-D-glucosamine/UDP-N-acetyl-D-galactosamine dehydrogenase: LVD17_10835.

CMP-Leg5Ac7Ac biosynthesis, UDP-BacNAc4NAc => CMP-Leg5Ac7Ac (module M01011, partly present):
1) UDP-N,N'-diacetylbacillosamine <=> 2,4-Diacetamido-2,4,6-trideoxy-D-mannopyranose. UDP-N,N'-diacetylbacillosamine + H2O <=> UDP + 2,4-Diacetamido-2,4,6-trideoxy-D-mannopyranose (R10187, EC 3.2.1.184). Catalysed by GDP/UDP-N,N'-diacetylbacillosamine 2-epimerase (hydrolysing): neuC (LVD17_25520).
2) 2,4-Diacetamido-2,4,6-trideoxy-D-mannopyranose <=> N,N'-Diacetyllegionaminate. 2,4-Diacetamido-2,4,6-trideoxy-D-mannopyranose + Phosphoenolpyruvate + H2O <=> N,N'-Diacetyllegionaminate + Orthophosphate (R10304, EC 2.5.1.101). Catalysed by N,N'-diacetyllegionaminate synthase: LVD17_25525.
3) N,N'-Diacetyllegionaminate <=> CMP-N,N'-diacetyllegionaminate. Reaction R10182. No gene is listed for this step.

Zeaxanthin biosynthesis, lycopene => beta-carotene => zeaxanthin (module M01045, partly present):
1) Lycopene <=> gamma-Carotene. Reaction R05341. No gene is listed for this step.
2) gamma-Carotene <=> beta-Carotene. Reaction R03824. No gene is listed for this step.
3) beta-Carotene => beta-Cryptoxanthin. beta-Carotene + 2 Reduced ferredoxin + H+ + Oxygen <=> beta-Cryptoxanthin + 2 Oxidized ferredoxin + H2O (R07558, EC 1.14.15.24). Catalysed by beta-carotene 3-hydroxylase: LVD17_00720.
4) beta-Cryptoxanthin => Zeaxanthin. beta-Cryptoxanthin + 2 Reduced ferredoxin + H+ + Oxygen <=> Zeaxanthin + 2 Oxidized ferredoxin + H2O (R07559, EC 1.14.15.24). Catalysed by beta-carotene 3-hydroxylase: LVD17_00720.

Further reactions:
* 3-Oxopropanoate <=> 3-Hydroxypropanoate. 3-Hydroxypropanoate + NADP+ <=> 3-Oxopropanoate + NADPH + H+ (R09289, EC 1.1.1.-). Catalysed by 3-hydroxy acid dehydrogenase / malonic semialdehyde reductase: LVD17_03930.
* 3-Hydroxypropionyl-CoA <=> Propenoyl-CoA. 3-Hydroxypropionyl-CoA <=> Propenoyl-CoA + H2O (R03045, EC 4.2.1.17). Catalysed by enoyl-CoA hydratase: LVD17_03980.
* 2-Hydroxymuconate semialdehyde <=> 2-Hydroxymuconate. 2-Hydroxymuconate semialdehyde + NAD+ + H2O <=> 2-Hydroxymuconate + NADH + H+ (R02762, EC 1.2.1.85). Catalysed by aminomuconate-semialdehyde/2-hydroxymuconate-6-semialdehyde dehydrogenase: LVD17_06190.
* 2-Hydroxymuconate <=> gamma-Oxalocrotonate (R03966, EC 5.3.2.6). Catalysed by 4-oxalocrotonate tautomerase: LVD17_15425.
* 4-Hydroxy-2-oxopentanoate <=> Pyruvate + Acetaldehyde. Acetaldehyde + Pyruvate <=> 4-Hydroxy-2-oxopentanoate (R00750, EC 4.1.3.39). Catalysed by 4-hydroxy 2-oxovalerate aldolase: LVD17_10815, LVD17_25545.
* 2-Hydroxy-5-methyl-cis,cis-muconic semialdehyde <=> 2-Hydroxy-5-methyl-cis,cis-muconate. 2-Hydroxy-5-methyl-cis,cis-muconic semialdehyde + NAD+ + H2O <=> 2-Hydroxy-5-methyl-cis,cis-muconate + NADH + H+ (R05353, EC 1.2.1.85). Catalysed by aminomuconate-semialdehyde/2-hydroxymuconate-6-semialdehyde dehydrogenase: LVD17_06190.
* 2-Hydroxy-5-methyl-cis,cis-muconate <=> 2-Oxo-5-methyl-cis-muconate (R05389, EC 5.3.2.6). Catalysed by 4-oxalocrotonate tautomerase: LVD17_15425.
* 3-Oxo-OPC8-CoA <=> OPC6-CoA. OPC6-CoA + Acetyl-CoA <=> CoA + 3-Oxo-OPC8-CoA (R07891, EC 2.3.1.16). Catalysed by acetyl-CoA acyltransferase: LVD17_08740.
* 3-Oxo-OPC6-CoA <=> OPC4-CoA. OPC4-CoA + Acetyl-CoA <=> CoA + 3-Oxo-OPC6-CoA (R07895, EC 2.3.1.16). Catalysed by acetyl-CoA acyltransferase: LVD17_08740.
* 3-Oxo-OPC4-CoA <=> (+)-7-Isojasmonic acid CoA. (+)-7-Isojasmonic acid CoA + Acetyl-CoA <=> CoA + 3-Oxo-OPC4-CoA (R07899, EC 2.3.1.16). Catalysed by acetyl-CoA acyltransferase: LVD17_08740.
* Pyruvate <=> Oxaloacetate. ATP + Pyruvate + HCO3- <=> ADP + Orthophosphate + Oxaloacetate (R00344, EC 6.4.1.1). Catalysed by pyruvate carboxylase: LVD17_01185.
* (2S)-Ethylmalonyl-CoA <=> (2R)-Ethylmalonyl-CoA (R09979, EC 5.1.99.1). Catalysed by methylmalonyl-CoA/ethylmalonyl-CoA epimerase: mce.
* 2-Oxoglutarate <=> L-Glutamate. L-Glutamate + NADP+ + H2O <=> 2-Oxoglutarate + Ammonia + NADPH + H+ (R00248, EC 1.4.1.13, 1.4.1.3, 1.4.1.4). Catalysed by glutamate dehydrogenase (NAD(P)+): LVD17_10910, LVD17_14500; glutamate dehydrogenase (NADP+): gdhA (LVD17_09760); glutamate synthase (NADPH) large chain: gltB (LVD17_06685); glutamate synthase (NADPH) small chain: LVD17_06690.
* D-Erythrose 4-phosphate + Glycerone phosphate <=> Sedoheptulose 1,7-bisphosphate. Sedoheptulose 1,7-bisphosphate <=> Glycerone phosphate + D-Erythrose 4-phosphate (R01829, EC 4.1.2.13). Catalysed by fructose-bisphosphate aldolase, class II: fbaA, LVD17_17340; fructose-bisphosphate aldolase, class I: LVD17_04430.
* Cobyrinate <=> Cob(II)yrinate a,c diamide. Cobyrinate + 2 L-Glutamine + 2 ATP + 2 H2O <=> Cob(II)yrinate a,c diamide + 2 L-Glutamate + 2 ADP + 2 Orthophosphate (R05815, EC 6.3.5.11). Catalysed by cobyrinic acid a,c-diamide synthase: LVD17_09205.
* 15-cis-Phytoene <=> all-trans-Phytofluene. 15-cis-Phytoene + Acceptor <=> all-trans-Phytofluene + Reduced acceptor (R09692, EC 1.3.99.28, 1.3.99.29, 1.3.99.31). Catalysed by phytoene desaturase: crtI (LVD17_00685).
* all-trans-Phytofluene <=> all-trans-zeta-Carotene. all-trans-Phytofluene + Acceptor <=> all-trans-zeta-Carotene + Reduced acceptor (R04787, EC 1.3.99.28, 1.3.99.29, 1.3.99.31). Catalysed by phytoene desaturase: crtI.
